SRR9220197.asm1 (Gibbons-Lab/2021_microbiome_course_data): Cell Envelope Biosynthesis
Organism: an organism or community that the file does not name
48 reactions and 24 genes.
The model file names no subsystems; reactions are grouped by the subsystem or pathway that their identifiers have in BiGG, VMH, KEGG or MetaCyc, so a group may be only a fragment of its pathway.

1. D-alanine-D-alanine ligase (reversible), EC 6.3.2.4
   2 D-Alanine + ATP ⇌ ADP + D-Alanyl-D-alanine + H+ + Phosphate  (cytosol)
   Genes: k141_62_259

2. UDP-N-acetylmuramoyl-L-alanyl-D-glutamyl-meso-2,6-diaminopimeloyl-D-alanyl-D-alanine synthetase, EC 6.3.2.10
   D-Alanyl-D-alanine + ATP + UDP-N-acetylmuramoyl-L-alanyl-D-gamma-glutamyl-meso-2,6-diaminopimelate → ADP + H+ + Phosphate + UDP-N-acetylmuramoyl-L-alanyl-D-glutamyl-meso-2,6-diaminopimeloyl-D-alanyl-D-alanine  (cytosol)
   Genes: k141_49_131

3. Phospho-N-acetylmuramoyl-pentapeptide-transferase (meso-2,6-diaminopimelate), EC 2.7.8.13
   Undecaprenyl phosphate + UDP-N-acetylmuramoyl-L-alanyl-D-glutamyl-meso-2,6-diaminopimeloyl-D-alanyl-D-alanine → Undecaprenyl-diphospho-N-acetylmuramoyl-L-alanyl-D-glutamyl-meso-2,6-diaminopimeloyl-D-alanyl-D-alanine + UMP  (cytosol)
   Genes: k141_49_130

4. UDP-N-acetylglucosamine-N-acetylmuramyl-(pentapeptide)pyrophosphoryl-undecaprenol N-acetylglucosamine transferase, EC 2.4.1.227
   UDP-N-acetyl-D-glucosamine + Undecaprenyl-diphospho-N-acetylmuramoyl-L-alanyl-D-glutamyl-meso-2,6-diaminopimeloyl-D-alanyl-D-alanine → H+ + Undecaprenyl-diphospho-N-acetylmuramoyl-(N-acetylglucosamine)-L-ala-D-glu-meso-2,6-diaminopimeloyl-D-ala-D-ala + UDP  (cytosol)
   Genes: k141_49_127

5. Fatty-acid-CoA ligase (decanoate transport via vectoral Co-A coupling)
   ATP [cytosol] + CoA [cytosol] + Decanoate (n-C10:0) [periplasm] + H+ [periplasm] → AMP [cytosol] + Decanoyl-CoA (n-C10:0CoA) [cytosol] + H+ [cytosol] + Diphosphate [cytosol]
   Genes: k141_21_218 or k141_21_279

6. Fatty-acid-CoA thioesterase (decanoate), EC 3.1.2.2
   Decanoyl-CoA (n-C10:0CoA) + H2O → CoA + Decanoate (n-C10:0) + H+  (cytosol)
   Genes: k141_62_21

7. Fatty-acid-CoA ligase (dodecanoate transport via vectoral Co-A coupling)
   ATP [cytosol] + CoA [cytosol] + Dodecanoate (n-C12:0) [periplasm] + H+ [periplasm] → AMP [cytosol] + Dodecanoyl-CoA (n-C12:0CoA) [cytosol] + H+ [cytosol] + Diphosphate [cytosol]
   Genes: k141_21_218 or k141_21_279

8. Fatty-acid-CoA thioesterase (dodecanoate), EC 3.1.2.2
   Dodecanoyl-CoA (n-C12:0CoA) + H2O → CoA + Dodecanoate (n-C12:0) + H+  (cytosol)
   Genes: k141_62_21

9. Acyl-[acyl-carrier-protein] synthetase  (n-C12:0), EC 6.2.1.
   Acyl carrier protein + ATP + Dodecanoate (n-C12:0) → AMP + Dodecanoyl-ACP (n-C12:0ACP) + Diphosphate  (cytosol)
   Genes: k141_56_98

10. Fatty-acyl-ACP hydrolase, EC 3.1.2.21
   Dodecanoyl-ACP (n-C12:0ACP) + H2O → Acyl carrier protein + Dodecanoate (n-C12:0) + H+  (cytosol)
   Genes: k141_62_188

11. Acyl-[acyl-carrier-protein] synthetase  (n-C14:1), EC 6.2.1.20
   Acyl carrier protein + ATP + Tetradecenoate (n-C14:1) → AMP + Diphosphate + Cis-tetradec-7-enoyl-[acyl-carrier protein] (n-C14:1)  (cytosol)
   Genes: k141_56_98

12. Fatty-acyl-ACP hydrolase, EC 3.1.2.14
   H2O + Cis-tetradec-7-enoyl-[acyl-carrier protein] (n-C14:1) → Acyl carrier protein + H+ + Tetradecenoate (n-C14:1)  (cytosol)
   Genes: k141_62_188

13. Acyl-[acyl-carrier-protein] synthetase  (n-C16:1)
   Acyl carrier protein + ATP + Hexadecenoate (n-C16:1) → AMP + Cis-hexadec-9-enoyl-[acyl-carrier protein] (n-C16:1) + Diphosphate  (cytosol)
   Genes: k141_56_98

14. Fatty-acyl-ACP hydrolase, EC 3.1.2.14
   H2O + Cis-hexadec-9-enoyl-[acyl-carrier protein] (n-C16:1) → Acyl carrier protein + H+ + Hexadecenoate (n-C16:1)  (cytosol)
   Genes: k141_62_188

15. Acyl-[acyl-carrier-protein] synthetase  (n-C8:0), EC 6.2.1.
   Acyl carrier protein + ATP + Octanoate (n-C8:0) → AMP + Octanoyl-ACP (n-C8:0ACP) + Diphosphate  (cytosol)
   Genes: k141_56_98

16. Fatty-acyl-ACP hydrolase, EC 3.1.2.21
   H2O + Octanoyl-ACP (n-C8:0ACP) → Acyl carrier protein + H+ + Octanoate (n-C8:0)  (cytosol)

17. Fatty-acid-CoA ligase (tetradecanoate transport via vectoral Co-A coupling)
   ATP [cytosol] + CoA [cytosol] + H+ [periplasm] + Tetradecanoate (n-C14:0) [periplasm] → AMP [cytosol] + H+ [cytosol] + Diphosphate [cytosol] + Tetradecanoyl-CoA (n-C14:0CoA) [cytosol]
   Genes: k141_21_218 or k141_21_279

18. Fatty-acid-CoA thioesterase (tetradecanoate), EC 3.1.2.2
   H2O + Tetradecanoyl-CoA (n-C14:0CoA) → CoA + H+ + Tetradecanoate (n-C14:0)  (cytosol)
   Genes: k141_62_21

19. Fatty-acid-CoA ligase (tetradecenoate transport via vectoral Co-A coupling)
   ATP [cytosol] + CoA [cytosol] + H+ [periplasm] + Tetradecenoate (n-C14:1) [periplasm] → AMP [cytosol] + H+ [cytosol] + Diphosphate [cytosol] + Tetradecenoyl-CoA (n-C14:1CoA) [cytosol]
   Genes: k141_21_218 or k141_21_279

20. Fatty-acid-CoA thioesterase (tetradecenoate)
   H2O + Tetradecenoyl-CoA (n-C14:1CoA) → CoA + H+ + Tetradecenoate (n-C14:1)  (cytosol)
   Genes: k141_62_21

21. Fatty-acid-CoA ligase (hexadecanoate transport via vectoral Co-A coupling)
   ATP [cytosol] + CoA [cytosol] + H+ [periplasm] + Hexadecanoate (n-C16:0) [periplasm] → AMP [cytosol] + H+ [cytosol] + Palmitoyl-CoA (n-C16:0CoA) [cytosol] + Diphosphate [cytosol]
   Genes: k141_21_218 or k141_21_279

22. Fatty-acid-CoA thioesterase (hexadecanoate), EC 3.1.2.2, 3.1.2.22
   H2O + Palmitoyl-CoA (n-C16:0CoA) → CoA + H+ + Hexadecanoate (n-C16:0)  (cytosol)
   Genes: k141_62_21

23. Fatty-acid-CoA ligase (hexadecenoate transport via vectoral Co-A coupling)
   ATP [cytosol] + CoA [cytosol] + H+ [periplasm] + Hexadecenoate (n-C16:1) [periplasm] → AMP [cytosol] + H+ [cytosol] + Hexadecenoyl-CoA (n-C16:1CoA) [cytosol] + Diphosphate [cytosol]
   Genes: k141_21_218 or k141_21_279

24. Fatty-acid-CoA thioesterase (hexadecenoate)
   H2O + Hexadecenoyl-CoA (n-C16:1CoA) → CoA + H+ + Hexadecenoate (n-C16:1)  (cytosol)
   Genes: k141_62_21

25. Fatty-acid-CoA ligase (octadecanoate transport via vectoral Co-A coupling)
   ATP [cytosol] + CoA [cytosol] + H+ [periplasm] + Octadecanoate (n-C18:0) [periplasm] → AMP [cytosol] + H+ [cytosol] + Diphosphate [cytosol] + Stearoyl-CoA (n-C18:0CoA) [cytosol]
   Genes: k141_21_218 or k141_21_279

26. Fatty-acid-CoA thioesterase (octadecanoate), EC 3.1.2.2
   H2O + Stearoyl-CoA (n-C18:0CoA) → CoA + H+ + Octadecanoate (n-C18:0)  (cytosol)
   Genes: k141_62_21

27. Fatty-acid-CoA ligase (octadecenoate transport via vectoral Co-A coupling)
   ATP [cytosol] + CoA [cytosol] + H+ [periplasm] + Octadecenoate (n-C18:1) [periplasm] → AMP [cytosol] + H+ [cytosol] + Octadecenoyl-CoA (n-C18:1CoA) [cytosol] + Diphosphate [cytosol]
   Genes: k141_21_218 or k141_21_279

28. Fatty-acid-CoA thioesterase (octadecenoate)
   H2O + Octadecenoyl-CoA (n-C18:1CoA) → CoA + H+ + Octadecenoate (n-C18:1)  (cytosol)
   Genes: k141_62_21

29. Fatty-acid-CoA ligase (hexanoate transport via vectoral Co-A coupling)
   ATP [cytosol] + CoA [cytosol] + H+ [periplasm] + Hexanoate (n-C6:0) [periplasm] → AMP [cytosol] + H+ [cytosol] + Hexanoyl-CoA (n-C6:0CoA) [cytosol] + Diphosphate [cytosol]
   Genes: k141_21_218 or k141_21_279

30. Fatty-acid-CoA thioesterase (hexanoate)
   H2O + Hexanoyl-CoA (n-C6:0CoA) → CoA + H+ + Hexanoate (n-C6:0)  (cytosol)
   Genes: k141_62_21

31. Fatty-acid-CoA ligase (octanoate transport via vectoral Co-A coupling)
   ATP [cytosol] + CoA [cytosol] + H+ [periplasm] + Octanoate (n-C8:0) [periplasm] → AMP [cytosol] + H+ [cytosol] + Octanoyl-CoA (n-C8:0CoA) [cytosol] + Diphosphate [cytosol]
   Genes: k141_21_218 or k141_21_279

32. Fatty-acid-CoA thioesterase (octanoate)
   H2O + Octanoyl-CoA (n-C8:0CoA) → CoA + H+ + Octanoate (n-C8:0)  (cytosol)
   Genes: k141_62_21

33. Glucosamine-1-phosphate N-acetyltransferase, EC 2.3.1.157, 2.3.1.4
   Acetyl-CoA + D-Glucosamine 1-phosphate → N-Acetyl-D-glucosamine 1-phosphate + CoA + H+  (cytosol)
   Genes: k141_21_212

34. UDP-N-acetylglucosamine diphosphorylase, EC 2.7.7.23
   N-Acetyl-D-glucosamine 1-phosphate + H+ + UTP → Diphosphate + UDP-N-acetyl-D-glucosamine  (cytosol)
   Genes: k141_21_212

35. UDP-N-acetylglucosamine 1-carboxyvinyltransferase, EC 2.5.1.7
   Phosphoenolpyruvate + UDP-N-acetyl-D-glucosamine → Phosphate + UDP-N-acetyl-3-O-(1-carboxyvinyl)-D-glucosamine  (cytosol)
   Genes: k141_62_262

36. UDP-N-acetylenolpyruvoylglucosamine reductase, EC 1.3.1.98
   H+ + NADPH + UDP-N-acetyl-3-O-(1-carboxyvinyl)-D-glucosamine → NADP+ + UDP-N-acetylmuramate  (cytosol)
   Genes: k141_62_149

37. UDP-N-acetylmuramoyl-L-alanine synthetase, EC 6.3.2.8
   L-Alanine + ATP + UDP-N-acetylmuramate → ADP + H+ + Phosphate + UDP-N-acetylmuramoyl-L-alanine  (cytosol)
   Genes: k141_49_126 or k141_62_342

38. UDP-N-acetylmuramoyl-L-alanyl-D-glutamate synthetase, EC 6.3.2.9
   ATP + D-Glutamate + UDP-N-acetylmuramoyl-L-alanine → ADP + H+ + Phosphate + UDP-N-acetylmuramoyl-L-alanyl-D-glutamate  (cytosol)
   Genes: k141_49_129

39. UDP-N-acetylmuramoyl-L-alanyl-D-glutamyl-meso-2,6-diaminopimelate synthetase, EC 6.3.2.13
   Meso-2,6-Diaminoheptanedioate + ATP + UDP-N-acetylmuramoyl-L-alanyl-D-glutamate → ADP + H+ + Phosphate + UDP-N-acetylmuramoyl-L-alanyl-D-gamma-glutamyl-meso-2,6-diaminopimelate  (cytosol)
   Genes: k141_49_112 or k141_49_129 or k141_49_131

40. UTP-glucose-1-phosphate uridylyltransferase (irreversible), EC 2.7.7.64, 2.7.7.9
   D-Glucose 1-phosphate + H+ + UTP → Diphosphate + UDPglucose  (cytosol)
   Genes: k141_21_136 or k141_56_10

41. Glutamine-fructose-6-phosphate transaminase, EC 2.6.1.16
   D-Fructose 6-phosphate + L-Glutamine → D-Glucosamine 6-phosphate + L-Glutamate  (cytosol)
   Genes: k141_64_46

42. Phosphoglucosamine mutase, EC 5.4.2.10
   D-Glucosamine 1-phosphate ⇌ D-Glucosamine 6-phosphate  (cytosol)
   Genes: k141_60_41

43. Glutamate racemase, EC 5.1.1.3
   D-Glutamate ⇌ L-Glutamate  (cytosol)
   Genes: k141_49_207

44. Mannose-1-phosphate guanylyltransferase (GDP), EC 2.7.7.22
   GDP + H+ + D-Mannose 1-phosphate → GDP-D-mannose + Phosphate  (cytosol)
   Genes: k141_21_287

45. GDP-mannose mannosyl hydrolase
   GDP-D-mannose + H2O → GDP + H+ + D-Mannose  (cytosol)

46. Myo-inositol 1-phosphatase, EC 3.1.3.25
   H2O + 1D-myo-Inositol 1-phosphate → Myo-Inositol + Phosphate  (cytosol)
   Genes: k141_21_476

47. Undecaprenyl-diphosphatase
   H2O + Undecaprenyl diphosphate → H+ + Phosphate + Undecaprenyl phosphate  (cytosol)
   Genes: k141_21_150

48. Undecaprenyl-diphosphatase (periplasm)
   H2O + Undecaprenyl diphosphate → H+ + Phosphate + Undecaprenyl phosphate  (extracellular space)
   Genes: k141_21_150